A KEGG organism pathway
Organism: Arthrobacter sp. ATA002 (Prokaryotes > Bacteria > Actinomycetota > Arthrobacter)
Genes are placed on KEGG's reference pathway by orthology. The organism may not use every step.
Only part of this genome's gene assignments is listed here.

Genes:
mraY (OL239_13280): phospho-N-acetylmuramoyl-pentapeptide-transferase [K01000; EC 2.7.8.13]
alr (OL239_05010): alanine racemase [K01775; EC 5.1.1.1]

This pathway is Vancomycin resistance - Arthrobacter sp. ATA002.
KEGG pathway arta01502
Class: Human Diseases > Drug resistance: antimicrobial
